A KEGG organism pathway
Organism: Alloalcanivorax dieselolei (Prokaryotes > Bacteria > other Gammaproteobacteria > Alloalcanivorax)
Genes are placed on KEGG's reference pathway by orthology. The organism may not use every step.

[Reaction sequence 1]
1) Sulfate => Adenylyl sulfate. ATP + Sulfate <=> Diphosphate + Adenylyl sulfate (R00529, EC 2.7.7.4). Catalysed by sulfate adenylyltransferase: sat (B5T_03560).
2) Adenylyl sulfate => 3'-Phosphoadenylyl sulfate. ATP + Adenylyl sulfate <=> ADP + 3'-Phosphoadenylyl sulfate (R00509, EC 2.7.1.25). Catalysed by adenylylsulfate kinase: apsK (B5T_01700).
3) 3'-Phosphoadenylyl sulfate => Sulfite. Thioredoxin + 3'-Phosphoadenylyl sulfate <=> Thioredoxin disulfide + Sulfite + Adenosine 3',5'-bisphosphate (R02021, EC 1.8.4.8). Catalysed by phosphoadenosine phosphosulfate reductase: cysH (B5T_01488).
4) Sulfite => Hydrogen sulfide. Hydrogen sulfide + 3 NADP+ + 3 H2O <=> Sulfite + 3 NADPH + 3 H+ (R00858, EC 1.8.1.2). Catalysed by sulfite reductase (NADPH) flavoprotein alpha-component: cysJ (B5T_03040); sulfite reductase (NADPH) hemoprotein beta-component: cysI (B5T_02243), B5T_03041.

[Further reactions]
Thiosulfate => Sulfate. Thiosulfate + 5 H2O + 8 Ferricytochrome c <=> 2 Sulfate + 8 Ferrocytochrome c + 10 H+ (R10151). Catalysed by sulfur-oxidizing protein SoxY: B5T_01642.

The pathway described above: Sulfur cycle - Alloalcanivorax dieselolei
KEGG pathway adi01320
Class: Pathway map

[Modules complete in this genome]
Assimilatory sulfate reduction, sulfate => H2S (M00176)
